One subsystem of AGORA2 Acinetobacter radioresistens SH164, a genome-scale metabolic model of Acinetobacter radioresistens SH164, version 2.01: 14 reactions and 28 genes.

1. 2-Hydroxybutyrate:NAD+ Oxidoreductase, EC 1.1.1.27
   2-Hydroxybutyrate + Nicotinamide adenine dinucleotide ⇌ 2-Oxobutanoate + proton + Nicotinamide adenine dinucleotide - reduced  (cytosol)
   Genes: HMPREF0018_RS06680

2. Acetoacetyl Coenzyme A:Acetate Coa-Transferase, EC 6.2.1.16
   Acetoacetate + ATP + Coenzyme A → Acetoacetyl-CoA + AMP + Diphosphate  (cytosol)
   Genes: (HMPREF0018_RS10455 or HMPREF0018_RS04760) or (unknown gene and (WP_005019588.1 or HMPREF0018_RS13420 or HMPREF0018_RS04760 or HMPREF0018_RS10455 or WP_005017575.1 or DOM24_RS00670 or HMPREF0018_RS09600 or HMPREF0018_RS08280 or HMPREF0018_RS07840))

3. Acylyl-CoA reductase
   proton + Nicotinamide adenine dinucleotide phosphate - reduced + acryloyl-CoA(4-) ⇌ Nicotinamide adenine dinucleotide phosphate + Propanoyl-CoA  (cytosol)
   Genes: hcaB

4. 2-Methylcitrate Synthase, EC 2.3.3.5
   Water + Oxaloacetate + Propanoyl-CoA → 2-methylcitrate(3-) + Coenzyme A + proton  (cytosol)
   Genes: HMPREF0018_RS01510

5. 2-methylcitrate dehydratase, EC 4.2.1.79
   2-methylcitrate(3-) → (Z)-but-2-ene-1,2,3-tricarboxylate + Water  (cytosol)
   Genes: HMPREF0018_RS05560

6. 2-Methylisocitrate Dehydratase, EC 4.2.1.99
   (Z)-but-2-ene-1,2,3-tricarboxylate + Water ⇌ (2S,3R)-3-hydroxybutane-1,2,3-tricarboxylate  (cytosol)
   Genes: HMPREF0018_RS02005

7. methylisocitrate lyase, EC 4.1.3.30
   (2S,3R)-3-hydroxybutane-1,2,3-tricarboxylate ⇌ Pyruvate + Succinate  (cytosol)
   Genes: HMPREF0018_RS01515 or WP_005014627.1

8. Malonyl CoA pyruvate carboxytransferase
   Malonyl-CoA + Pyruvate ⇌ Acetyl-CoA + Oxaloacetate  (cytosol)
   Genes: WP_005014946.1 or DOM24_RS04685 or HMPREF0018_RS02465

9. S 2 Methyl 3 oxopropanoyl CoA pyruvate carboxyltransferase
   (S)-methylmalonyl-CoA(5-) + Pyruvate ⇌ Oxaloacetate + Propanoyl-CoA  (cytosol)
   Genes: DOM24_RS04685 or WP_005014946.1 or HMPREF0018_RS02465

10. Phosphate acetyltransferase, EC 2.3.1.8
   hydrogenphosphate + Propanoyl-CoA → Coenzyme A + Propanoyl phosphate  (cytosol)
   Genes: WP_005016545.1 or HMPREF0018_RS10950

11. Propionate kinase, EC 2.7.2.1
   ADP + Propanoyl phosphate ⇌ ATP + Propionate  (cytosol)
   Genes: HMPREF0018_RS10955 or DOM24_RS02040

12. Acetate Coenzyme A Ligase (ADP-Forming), EC 6.2.1.13
   ATP + Coenzyme A + Propionate → ADP + hydrogenphosphate + Propanoyl-CoA  (cytosol)
   Genes: (WP_005017877.1 or HMPREF0018_RS12750) and unknown gene

13. ATP:branched-chain-fatty-acid 1-phosphotransferase
   ATP + proton + Isobutyrate, 2-Methylpropanoate ⇌ 2-Methylpropanoyl phosphate + ADP  (cytosol)
   Genes: DOM24_RS04615

14. 3-Oxopropanoate:NADP+ oxidoreductase (decarboxylating, CoA-acetylating)
   Coenzyme A + 3-oxopropanoate + Nicotinamide adenine dinucleotide phosphate ⇌ proton + Malonyl-CoA + Nicotinamide adenine dinucleotide phosphate - reduced  (cytosol)
   Genes: WP_005016718.1 or HMPREF0018_RS10665

Genes: HMPREF0018_RS06680, HMPREF0018_RS10455, HMPREF0018_RS04760, WP_005019588.1, HMPREF0018_RS13420, WP_005017575.1, DOM24_RS00670, HMPREF0018_RS09600, HMPREF0018_RS08280, HMPREF0018_RS07840, WP_005017877.1, HMPREF0018_RS12750, hcaB, DOM24_RS04615, WP_005014946.1, DOM24_RS04685, HMPREF0018_RS02465, HMPREF0018_RS05560, HMPREF0018_RS01515, WP_005014627.1, HMPREF0018_RS01510, HMPREF0018_RS02005, WP_005016718.1, HMPREF0018_RS10665, HMPREF0018_RS10955, DOM24_RS02040, WP_005016545.1, HMPREF0018_RS10950

Subsystem: Propanoate metabolism